EMBL GEMs Clostridium ihumii AP5, a genome-scale metabolic model of Clostridium ihumii AP5: subsystems with one or two reactions
The model file names no subsystems; reactions are grouped by the subsystem or pathway that their identifiers have in BiGG, VMH, KEGG or MetaCyc, so a group may be only a fragment of its pathway.

Aromatic Compounds Degradation, B Ketoadipate pathway
- Succinyl-CoA + 3-Oxoadipate -> 3-Oxoadipyl-CoA + Succinate in the cytosol. 3-oxoadipate CoA-transferase (EC 2.8.3.6), no gene assigned.

Benzoate degradation
- CoA + 3-Oxoadipyl-CoA -> Acetyl-CoA + Succinyl-CoA in the cytosol. 3-oxoadipyl-CoA thiolase (EC 2.3.1.174), encoded by WP_040330112.1.

Tyrosine metabolism
- 5-Carboxymethyl-2-hydroxymuconate -> 5-Carboxy-2-oxohept-3-enedioate in the cytosol. 5 carboxymethyl 2 hydroxymuconate delta isomerase (EC 5.3.3.10), no gene assigned.
- 2-Hydroxyhepta-2-4-dienedioate <-> 2-Oxohept-3-ene-1,7-dioate in the cytosol. 2-hydroxyhepta-2,4-diene-1,7-dioate isomerase, encoded by WP_040330420.1.

Fatty Acid Degradation
- Crotonoyl-CoA + H+ + NADH -> Butanoyl-CoA + NAD+ in the cytosol. Acyl-CoA dehydrogenase (butanoyl-CoA) (EC 1.3.99.2), encoded by WP_034439785.1.
- H+ + Trans-Hex-2-enoyl-CoA + NADH -> Hexanoyl-CoA (n-C6:0CoA) + NAD+ in the cytosol. Acyl-CoA dehydrogenase (hexanoyl-CoA) (EC 1.3.1.44), encoded by WP_034439785.1.

Vitamins & Cofactor Biosynthesis
- Acyl carrier protein + H2O -> Apoprotein + H+ + Pantetheine 4'-phosphate in the cytosol. [acyl-carrier-protein] phosphodiesterase (EC 3.1.4.14), encoded by WP_040330477.1.

Nucleotides and nucleic acids
- ATP + Deoxycytidine -> ADP + DCMP + H+ in the cytosol. Deoxycytidine kinase (EC 2.7.1.145, 2.7.1.213, 2.7.1.74), encoded by WP_040327297.1.

IMP Biosynthesis
- 5-amino-1-(5-phospho-D-ribosyl)imidazole + CO2 <-> 5-amino-1-(5-phospho-D-ribosyl)imidazole-4-carboxylate + H+ in the cytosol. Phosphoribosylaminoimidazole carboxylase (EC 4.1.1.21), encoded by WP_034439345.1.

1 2 Propanediol Catabolism
- H+ + NADH + Propanal <-> NAD+ + 1-Propanol in the cytosol. Alcohol dehydrogenase Propanal (EC 1.1.1.202), encoded by WP_040327446.1.

Tryptophan metabolism
- H2O + NAD+ + Indole 3 acetaldehyde -> 2 H+ + NADH + Indole 3 acetate in the cytosol. Aldehyde dehydrogenase (indole-3-acetaldehyde, NAD) (EC 1.2.1.3), encoded by WP_040328172.1.
- 2-Oxoglutarate + L-Tryptophan <-> L-Glutamate + Indolepyruvate in the cytosol. Tryptophan transaminase (EC 2.6.1.27), encoded by WP_040329668.1 or WP_040329817.1.

Urea cycle/amino group metabolism
- L-Arginine + H2O -> Ornithine + Urea in the cytosol. Arginase (EC 3.5.3.1), encoded by WP_040329152.1.

Purine metabolism
- ATP + Deoxyadenosine -> ADP + DAMP + H+ in the cytosol. Deoxyadenosine kinase (EC 2.7.1.76), encoded by WP_040327297.1.
- Guanosine + H2O -> Guanine + D-Ribose in the cytosol. Gnnuc (EC 3.2.2.8), encoded by WP_040327720.1.

Other Amino Acid Metabolism
- D-Alanine + H2O + O2 -> Hydrogen peroxide + Ammonium + Pyruvate in the cytosol. D amino acid oxidase (EC 1.4.3.3), encoded by WP_040330484.1.

Folate biosynthesis
- Dihydroneopterin -> Glycolaldehyde + 2 Amino 4 hydroxy 6 hydroxymethyl 7 8 dihydropteridine in the cytosol. Dihydroneopterin aldolase, encoded by WP_040329132.1.
- 4-Aminobenzoate + 2 Amino 4 hydroxy 6 hydroxymethyl 7 8 dihydropteridine -> Dihydropteroate + H2O in the cytosol. Dihydropteroate synthase, encoded by WP_040329212.1.

Fatty acid synthesis
- 3 H+ + Malonyl-[acyl-carrier protein] + 2 NADPH + Octadecanoyl-ACP (n-C18:0ACP) -> Acyl carrier protein + CO2 + H2O + 2 NADP+ + Eicosanoyl-ACP (n-C20:0) in the cytosol. Fatty acid biosynthesis (n-C20:0), no gene assigned.

Fructose and mannose metabolism
- D-Fructose 1-phosphate <-> Dihydroxyacetone phosphate + D-Glyceraldehyde in the cytosol. D Fructose 1 phosphate D glyceraldehyde 3 phosphate lyase (EC 4.1.2.13), no gene assigned.
- GTP + H+ + D-Mannose 1-phosphate -> GDP-D-mannose + Diphosphate in the cytosol. Mannose 1 phosphate guanylyltransferase (EC 2.7.7.13), encoded by WP_040328488.1.

Phosphate and sulfur
- Methanesulfonate + O2 + Flavin mononucleotide reduced -> Formaldehyde + FMN + H+ + H2O + Sulfite in the cytosol. FmnRD dependent monooxygenase  methanesulfonate, no gene assigned.

Membrane bioenergetics
- FMN + H+ + NADPH -> NADP+ + Flavin mononucleotide reduced in the cytosol. FMN reductase  NADPH dependent, encoded by WP_081770942.1.

Glycine, serine and threonine metabolism
- Glycine + H+ + Lipoylprotein -> CO2 + S Aminomethyldihydrolipoylprotein in the cytosol. Glycine-cleavage complex (EC 1.4.4.2), encoded by WP_040330016.1 and WP_040330017.1 and WP_040330018.1 and WP_040330019.1.

One carbon pool by folate
- 5,6,7,8-Tetrahydrofolate + S Aminomethyldihydrolipoylprotein -> 5,10-Methylenetetrahydrofolate + Ammonium + Dihydrolipolprotein in the cytosol. Glycine cleavage complex (EC 2.1.2.10), encoded by WP_040330014.1.

Galactose metabolism
- H2O + Tryptophanyl-beta-D-glucuronide -> D-Glucuronate + H+ + L-Tryptophan in the cytosol. Beta-glucuronidase (tryptophanyl), no gene assigned.
- L-Tryptophan + UDP-D-glucuronate <-> UDP + Tryptophanyl-beta-D-glucuronide in the cytosol. Glucuronosyltransferase (tryptophanyl), no gene assigned.

Glyoxylate Metabolism
- 2 Glyoxylate + H+ -> 2-Hydroxy-3-oxopropanoate + CO2 in the cytosol. Glyoxalate carboligase (EC 4.1.1.47), no gene assigned.
- ATP + (R)-Glycerate -> 3-Phospho-D-glycerate + ADP + H+ in the cytosol. Glycerate kinase (EC 2.7.1.31), encoded by WP_040330419.1.

Glyoxylate and dicarboxylate metabolism
- Glycine + H2O + O2 -> Glyoxylate + Hydrogen peroxide + Ammonium in the cytosol. Glycine oxidase (EC 1.4.3.19, 1.4.3.3), encoded by WP_040330484.1.

Calvin cycle/Pentose phosphate pathway
- (R)-S-Lactoylglutathione <-> Reduced glutathione + Methylglyoxal in the cytosol. Glyoxalase I; Ni-dependent (EC 4.4.1.5), no gene assigned.

Glutathione metabolism
- 2 Reduced glutathione + Hydrogen peroxide -> Oxidized glutathione + 2 H2O in the cytosol. Glutathione peridoxase (EC 1.11.1.9), encoded by WP_040328267.1.

Nitrite metabolism
- 2 H+ + NADH + Hydroxylamine -> H2O + NAD+ + Ammonium in the cytosol. Hydroxylamine reductase (EC 1.7.99.1), encoded by WP_040327756.1 or WP_040329298.1.

Photosynthesis
- H+ + NADPH + 0.5 O2 -> H2O + NADP+ in the cytosol. Mehler reaction (EC 1.6.3.2), encoded by WP_040329153.1.

Nicotinate and nicotinamide metabolism
- H+ + Nicotinate + 5-Phospho-alpha-D-ribose 1-diphosphate -> Nicotinate D-ribonucleotide + Diphosphate in the cytosol. NAPRTase (EC 2.4.2.11), encoded by WP_040329181.1.

Biomass and maintenance functions
- ATP + H2O -> ADP + H+ + Phosphate in the cytosol. Nucleoside-triphosphatase (ATP) (EC 3.6.4.9), encoded by WP_034438123.1 or WP_040328860.1 or WP_040330717.1 or WP_040330854.1.
- ATP + H2O -> ADP + H+ + Phosphate in the cytosol. ATP maintenance requirement (EC 3.6.1.15, 3.6.1.3, 3.6.1.5), spontaneous (no gene).

Nitrate Reduction Pathway
- 5 H+ + Nitrite + 2 Ferredoxin (reduced form 4:2) -> H2O + 2 Ferredoxin (oxidized form 4:2) + Hydroxylamine in the cytosol. Nitrite Reductase (hydroxylamine forming), no gene assigned.

TCA cycle
- ATP + Bicarbonate + Pyruvate -> ADP + H+ + Oxaloacetate + Phosphate in the cytosol. Pyruvate carboxylase (EC 6.4.1.1), encoded by WP_040327816.1 or WP_040330850.1.
- NAD+ + Dihydrolipoamide -> H+ + NADH + Lipoamide in the cytosol. Pyruvate dehydrogenase (dihydrolipoamide dehydrogenase) reversible (EC 1.8.1.4), encoded by WP_040330019.1.

Gluconeogenesis
- H+ + Pyruvate + Lipoamide -> CO2 + S-Acetyldihydrolipoamide in the cytosol. Pyruvate dehydrogenase (lipoamide) (EC 1.2.4.1), no gene assigned.
- CoA + S-Acetyldihydrolipoamide <-> Acetyl-CoA + Dihydrolipoamide in the cytosol. Pyruvate dehydrogenase (dihydrolipoamide) reversible (EC 2.3.1.12), no gene assigned.

Propanoate metabolism
- ATP + Bicarbonate + Propanoyl-CoA -> ADP + H+ + (S)-Methylmalonyl-CoA + Phosphate in the cytosol. Propionyl-CoA carboxylase (EC 6.4.1.3), encoded by WP_040330852.1 or (WP_040330850.1 and WP_040330852.1).

Redox Metabolism
- Hydrogen peroxide + Methanol -> Formaldehyde + 2 H2O in the cytosol. Peroxidase (multiple substrates) (EC 1.11.1.7), encoded by WP_040329556.1.

Glycogen and sucrose metabolism
- D-Fructose 6-phosphate + UDPglucose -> H+ + Sucrose 6-phosphate + UDP in the cytosol. Sucrose phosphate synthase (EC 2.4.1.14), encoded by WP_034438267.1.

Alanine, aspartate and glutamate metabolism
- Pyruvate + L-Serine <-> L-Alanine + Hydroxypyruvate in the cytosol. Serine-pyruvate aminotransferase (EC 2.6.1.51), encoded by WP_034439668.1.

Cofactor and Prosthetic Group Metabolism
- Hydrogen peroxide + Reduced thioredoxin -> 2 H2O + Oxidized thioredoxin in the cytosol. Hydrogen peroxide reductase (thioredoxin) (EC 1.11.1.16), encoded by WP_040328267.1 or (WP_040327312.1 and WP_040327606.1) or (WP_040327312.1 and WP_040329964.1).

Glycine, serine, alanine, and threonine metabolism
- L-Allo-threonine -> Acetaldehyde + Glycine in the cytosol. L-allo-Threonine Aldolase (EC 4.1.2.5), encoded by WP_040327817.1.
- L-Threonine -> Acetaldehyde + Glycine in the cytosol. Threonine aldolase (EC 4.1.2.5), encoded by WP_040327817.1.

Thiamine metabolism
- H2O + Thiamin -> 4-Amino-5-hydroxymethyl-2-methylpyrimidine + 4-Methyl-5-(2-hydroxyethyl)-thiazole + H+ in the cytosol. Thiaminase (EC 3.5.99.2), no gene assigned.

Aminosugar metabolism
- H2O + UDP-N-acetyl-D-glucosamine -> N-Acetyl-D-mannosamine + H+ + UDP in the cytosol. UDP-N-acetyl-D-glucosamine 2-epimerase (Hydrolysis) (EC 5.1.3.7), encoded by WP_040329677.1 or WP_040330208.1.